P3_C3 (Mvgnu/glyclact): Murein Recycling
Organism: an organism or community that the file does not name
24 reactions and 5 genes.
The model file names no subsystems; reactions are grouped by the subsystem or pathway that their identifiers have in BiGG, VMH, KEGG or MetaCyc, so a group may be only a fragment of its pathway.

reaction | equation | compartment | EC | gene rule | PMID
Murein D,D-endopeptidase (murein4px4p) (periplasm) | H2O + Two disacharide linked murein units, tetrapeptide corsslinked tetrapeptide (A2pm->D-ala) (middle of chain) -> Two linked disacharide tetrapeptide murein units (uncrosslinked, middle of chain) | periplasm | - | POJMIMBI_01525 or POJMIMBI_01836 | -
Murein lytic transglycosylase (murein4p4p) (periplasm) | Two linked disacharide tetrapeptide murein units (uncrosslinked, middle of chain) -> 2 N-Acetyl-D-glucosamine(anhydrous)N-Acetylmuramyl-tetrapeptide | periplasm | - | - | -
N-Acetyl-D-glucosamine(anhydrous)N-Acetylmuramyl-tetrapeptide amidase (periplasm) | N-Acetyl-D-glucosamine(anhydrous)N-Acetylmuramyl-tetrapeptide + H2O -> L-alanine-D-glutamate-meso-2,6-diaminoheptanedioate-D-alanine + N-Acetyl-D-glucosamine(anhydrous)N-Acetylmuramic acid | periplasm | - | - | -
Tetrapeptide L,D-carboxypeptidase (periplasm) | L-alanine-D-glutamate-meso-2,6-diaminoheptanedioate-D-alanine + H2O -> L-alanine-D-glutamate-meso-2,6-diaminoheptanedioate + D-Alanine | periplasm | - | POJMIMBI_01525 | -
Tetrapeptide (LalaDgluMdapDala) transport via ABC system (periplasm) | L-alanine-D-glutamate-meso-2,6-diaminoheptanedioate-D-alanine [periplasm] + ATP [cytosol] + H2O [cytosol] -> L-alanine-D-glutamate-meso-2,6-diaminoheptanedioate-D-alanine [cytosol] + ADP [cytosol] + H+ [cytosol] + Phosphate [cytosol] | several | - | - | -
Tetrapeptide L,D-carboxypeptidase | L-alanine-D-glutamate-meso-2,6-diaminoheptanedioate-D-alanine + H2O -> L-alanine-D-glutamate-meso-2,6-diaminoheptanedioate + D-Alanine | cytosol | - | POJMIMBI_00642 | -
UDP-N-acetylmuramate:L-alanyl-gamma-D-glutamyl-meso-diaminopimelate ligase | L-alanine-D-glutamate-meso-2,6-diaminoheptanedioate + ATP + UDP-N-acetylmuramate -> ADP + H+ + Phosphate + UDP-N-acetylmuramoyl-L-alanyl-D-gamma-glutamyl-meso-2,6-diaminopimelate | cytosol | - | - | -
UDP-N-acetylmuramate:L-alanyl-gamma-D-glutamyl-meso-diaminopimelate-D-alanine ligase | L-alanine-D-glutamate-meso-2,6-diaminoheptanedioate-D-alanine + ATP + UDP-N-acetylmuramate -> ADP + H+ + Phosphate + UDP-N-acetylmuramoyl-L-alanyl-D-gamma-glutamyl-meso-2,6-diaminopimelate-D-alanine | cytosol | - | - | -
UDP-N-acetylmuramoyl-L-alanyl-D-gamma-glutamyl-meso-2,6-diaminopimelate-D-alanine L,D-carboxypeptidase | H2O + UDP-N-acetylmuramoyl-L-alanyl-D-gamma-glutamyl-meso-2,6-diaminopimelate-D-alanine -> D-Alanine + UDP-N-acetylmuramoyl-L-alanyl-D-gamma-glutamyl-meso-2,6-diaminopimelate | cytosol | - | POJMIMBI_00642 | -
GlcNAc-anhMurNAc transport in via proton symport (periplasm) | N-Acetyl-D-glucosamine(anhydrous)N-Acetylmuramic acid [periplasm] + H+ [periplasm] -> N-Acetyl-D-glucosamine(anhydrous)N-Acetylmuramic acid [cytosol] + H+ [cytosol] | several | - | - | -
N-Acetyl-D-glucosamine(anhydrous)N-Acetylmuramyl beta -1,4-N-acetylglucosaminidase | N-Acetyl-D-glucosamine(anhydrous)N-Acetylmuramic acid + H2O -> N-Acetyl-D-glucosamine + 1,6-anhydrous-N-Acetylmuramate | cytosol | - | POJMIMBI_00025 | -
N-acetylglucosamine kinase | N-Acetyl-D-glucosamine + ATP -> N-Acetyl-D-glucosamine 6-phosphate + ADP + H+ | cytosol | 2.7.1.59 | - | -
1,6-anhydrous-N-Acetylmuramate kinase | 1,6-anhydrous-N-Acetylmuramate + ATP + H2O -> N-acetylmuramate 6-phosphate + ADP + H+ | cytosol | - | - | -
N-Acetyl-D-glucosamine(anhydrous)N-Acetylmuramyl-tetrapeptide L,D-carboxypeptidase (periplasmic) | N-Acetyl-D-glucosamine(anhydrous)N-Acetylmuramyl-tetrapeptide + H2O -> D-Alanine + N-Acetyl-D-glucosamine(anhydrous)N-Acetylmuramyl-tripeptide | periplasm | - | POJMIMBI_01525 | -
N-Acetyl-D-glucosamine(anhydrous)N-Acetylmuramyl-tripeptide amidase (periplasm) | N-Acetyl-D-glucosamine(anhydrous)N-Acetylmuramyl-tripeptide + H2O -> L-alanine-D-glutamate-meso-2,6-diaminoheptanedioate + N-Acetyl-D-glucosamine(anhydrous)N-Acetylmuramic acid | periplasm | - | - | -
GlcNAc-anhMurNAc tetrapeptide transport in via proton symport (periplasm) | N-Acetyl-D-glucosamine(anhydrous)N-Acetylmuramyl-tetrapeptide [periplasm] + H+ [periplasm] -> N-Acetyl-D-glucosamine(anhydrous)N-Acetylmuramyl-tetrapeptide [cytosol] + H+ [cytosol] | several | - | - | -
N-Acetyl-D-glucosamine(anhydrous)N-Acetylmuramyl-tetrapeptide L,D-carboxypeptidase | N-Acetyl-D-glucosamine(anhydrous)N-Acetylmuramyl-tetrapeptide + H2O -> D-Alanine + N-Acetyl-D-glucosamine(anhydrous)N-Acetylmuramyl-tripeptide | cytosol | - | POJMIMBI_00642 | -
N-Acetyl-D-glucosamine(anhydrous)N-Acetylmuramyl-tripeptide beta -1,4-N-acetylglucosaminidase | N-Acetyl-D-glucosamine(anhydrous)N-Acetylmuramyl-tripeptide + H2O -> N-Acetyl-D-glucosamine + 1,6-anhydrous-N-Acetylmuramyl-tripeptide | cytosol | - | POJMIMBI_00025 | -
Anhydrous-N-Acetylmuramyl-tripeptide amidase | 1,6-anhydrous-N-Acetylmuramyl-tripeptide + H2O -> L-alanine-D-glutamate-meso-2,6-diaminoheptanedioate + 1,6-anhydrous-N-Acetylmuramate | cytosol | - | - | -
N-Acetyl-D-glucosamine(anhydrous)N-Acetylmuramyl-tetrapeptide beta -1,4-N-acetylglucosaminidase | N-Acetyl-D-glucosamine(anhydrous)N-Acetylmuramyl-tetrapeptide + H2O -> N-Acetyl-D-glucosamine + 1,6-anhydrous-N-Acetylmuramyl-tetrapeptide | cytosol | - | POJMIMBI_00025 | -
Anhydrous-N-Acetylmuramyl-tetrapeptide L,D-carboxypeptidase | 1,6-anhydrous-N-Acetylmuramyl-tetrapeptide + H2O -> D-Alanine + 1,6-anhydrous-N-Acetylmuramyl-tripeptide | cytosol | - | POJMIMBI_00642 | -
Murein D,D-endopeptidase (murein5px4p) (periplasm) | H2O + Two disacharide linked murein units, pentapeptide crosslinked tetrapeptide (A2pm->D-ala) (middle of chain) -> Two linked disacharide pentapeptide and tetrapeptide murein units (uncrosslinked, middle of chain) | periplasm | - | POJMIMBI_01525 or POJMIMBI_01836 | -
Murein L,D-endopeptidase (murein5px3p) (periplasm) | H2O + Two disacharide linked murein units, pentapeptide corsslinked tripeptide (A2pm->A2pm) (middle of chain) -> Two linked disacharide pentapeptide and tripeptide murein units (uncrosslinked, middle of chain) | periplasm | - | POJMIMBI_01237 | -
Murein lytic transglycosylase (murein4p3p) (periplasm) | Two linked disacharide tetrapeptide and tripeptide murein units (uncrosslinked, middle of chain) -> N-Acetyl-D-glucosamine(anhydrous)N-Acetylmuramyl-tripeptide + N-Acetyl-D-glucosamine(anhydrous)N-Acetylmuramyl-tetrapeptide | periplasm | - | - | -